SRR9205686.asm1 (Gibbons-Lab/2021_microbiome_course_data): Amino Acid Metabolism
Organism: an organism or community that the file does not name
52 reactions and 23 genes.
The model file names no subsystems; reactions are grouped by the subsystem or pathway that their identifiers have in BiGG, VMH, KEGG or MetaCyc, so a group may be only a fragment of its pathway.

1. 2-Acetolactate methylmutase (2ACLMM)
   (S)-2-Acetolactate → 2-Oxo-3-hydroxyisovalerate  (cytosol)
   Genes: k141_24_61

2. (R)-2,3-Dihydroxy-3-methylbutanoate:NADP+ oxidoreductase (KARA4)
   (R)-2,3-Dihydroxy-3-methylbutanoate + NADP+ ⇌ 2-Oxo-3-hydroxyisovalerate + H+ + NADPH  (cytosol)
   Genes: k141_24_61

3. 2 methylbutanal dehydrogenase acid forming (2MBALDH)
   2 methylbutyraldehyde + H2O + NAD+ ⇌ 2 methyl butanoic acid + 2 H+ + NADH  (cytosol)

4. Acetolactate synthase (ACLS_b), EC 2.2.1.6
   (S)-2-Acetolactate + Thiamine diphosphate ⇌ Hydroxy ethyl Thiamin diphosphate + Pyruvate  (cytosol)
   Genes: k141_24_58

5. O3-Acetyl-L-serine acetate-lyase (adding hydrogen sulfide) (ACSERHS)
   O-Acetyl-L-serine + Reduced thioredoxin + Thiosulfate → Acetate + L-Cysteine + Sulfite + Oxidized thioredoxin + H+  (cytosol)
   Genes: k141_14_58

6. Aspartate transaminase (ASPTA4)
   2-Oxoglutarate + L-Cysteine → L-Glutamate + Mercaptopyruvate  (cytosol)
   Genes: k141_56_26

7. Aminopeptidase (AMPEP5)
   Ala L glu L + H2O ⇌ L-Alanine + L-Glutamate  (cytosol)
   Genes: k141_24_138

8. L-alanine dehydrogenase (ALAD_L), EC 1.4.1.1
   L-Alanine + H2O + NAD+ → H+ + NADH + Ammonium + Pyruvate  (cytosol)
   Genes: k141_44_44

9. Aminopeptidase (AMPEP12)
   Ala-Gln + H2O ⇌ L-Alanine + L-Glutamine  (cytosol)
   Genes: k141_24_138

10. Aminopeptidase (AMPEP13)
   Ala L asp L + H2O ⇌ L-Alanine + L-Aspartate  (cytosol)
   Genes: k141_24_138

11. Aminopeptidase (AMPEP14)
   H2O + H+ + Met L ala L C8H16N2O3S ⇌ L-Alanine + L-Methionine  (cytosol)
   Genes: k141_24_138

12. Aminopeptidase (AMPEP2)
   Ala-L-Thr-L + H2O ⇌ L-Alanine + L-Threonine  (cytosol)
   Genes: k141_24_138

13. Aminopeptidase (AMPEP4)
   L-alanylglycine + H2O ⇌ L-Alanine + Glycine  (cytosol)
   Genes: k141_24_138

14. Aminopeptidase (AMPEP6)
   Ala-Leu + H2O ⇌ L-Alanine + L-Leucine  (cytosol)
   Genes: k141_24_138

15. Aminopeptidase (AMPEP7)
   Ala-His + H2O ⇌ L-Alanine + L-Histidine  (cytosol)
   Genes: k141_24_138

16. Gly-Leu aminopeptidase (GLYLEUAP)
   Gly-Leu + H2O ⇌ Glycine + L-Leucine + H+  (cytosol)
   Genes: k141_24_138

17. Aminopeptidase (AMPEP1)
   Gly asn L + H2O ⇌ L-Asparagine + Glycine  (cytosol)
   Genes: k141_24_138

18. Aminopeptidase (AMPEP10)
   Gly asp L + H2O ⇌ L-Aspartate + Glycine  (cytosol)
   Genes: k141_24_138

19. Argininosuccinate synthase, reversible (ARGSS2)
   L-Aspartate + ATP + L-Citrulline → AMP + N(omega)-(L-Arginino)succinate + Diphosphate + H+  (cytosol)
   Genes: k141_59_13

20. L-Aspartate 2-oxoglutarate aminotransferase (LASP2OA)
   L-Arogenate + Oxaloacetate ⇌ L-Aspartate + Prephenate + H+  (cytosol)
   Genes: k141_81_3

21. Aminopeptidase (AMPEP3)
   Gly-Gln + H2O ⇌ L-Glutamine + Glycine  (cytosol)
   Genes: k141_24_138

22. Carbamoyl-phosphate synthase (glutamine-hydrolysing) (CBPS_1)
   2 ATP + L-Glutamine + H2O + Bicarbonate → 2 ADP + Carbamoyl phosphate + L-Glutamate + 2 H+ + Phosphate  (cytosol)
   Genes: k141_15_7 and k141_15_8

23. Aminopeptidase (AMPEP8)
   Gly glu L + H2O ⇌ L-Glutamate + Glycine  (cytosol)
   Genes: k141_24_138

24. Aminopeptidase (AMPEP9)
   Gly-Met + H2O ⇌ Glycine + L-Methionine  (cytosol)
   Genes: k141_24_138

25. Gly-Cys aminopeptidase (GLYCYSAP)
   Gly-Cys + H2O ⇌ L-Cysteine + Glycine + H+  (cytosol)
   Genes: k141_24_138

26. Gly-Phe aminopeptidase (GLYPHEAP)
   Gly-Phe + H2O ⇌ Glycine + L-Phenylalanine + H+  (cytosol)
   Genes: k141_24_138

27. Gly-Try aminopeptidase (GLYTYRAP)
   Gly-Tyr + H2O ⇌ Glycine + L-Tyrosine + H+  (cytosol)
   Genes: k141_24_138

28. Aminopeptidase (AMPEP11)
   Gly pro L C7H12N2O3 + H2O → Glycine + H+ + L-Proline  (cytosol)
   Genes: k141_24_138

29. Aminopeptidase (AMPEP16)
   H2O + Lysine-glutamine-glycine tripeptide → L-Glutamate + Glycine + L-Lysine  (cytosol)
   Genes: k141_24_138

30. Aminopeptidase (AMPEP17)
   Glycine-glycine-glutamine tripeptide + H2O → L-Glutamine + 2 Glycine  (cytosol)
   Genes: k141_24_138

31. Aminopeptidase (AMPEP18)
   H2O + Serine-glutamine-glycine tripeptide → L-Glutamate + Glycine + L-Serine  (cytosol)
   Genes: k141_24_138

32. Aspartate-semialdehyde dehydrogenase (ASAD_1)
   4-Phospho-L-aspartate + NADPH + H+ ⇌ L-Aspartate 4-semialdehyde + NADP+ + Phosphate  (cytosol)
   Genes: k141_50_34

33. Carboxyspermidine dehydrogenase (CSPMDDH), EC 1.5.1.43
   L-Aspartate 4-semialdehyde + H+ + NADPH + Putrescine → Carboxyspermidine + H2O + NADP+  (cytosol)
   Genes: k141_53_35

34. Carboxynorspermidine decarboxylase (CSPMDDC), EC 4.1.1.96
   Carboxyspermidine + H+ → CO2 + Spermidine  (cytosol)
   Genes: k141_63_143

35. Cystathionine gamma-lyase (CYSGL)
   O-Acetyl-L-serine + L-Homocysteine → Acetate + L-Cystathionine + H+  (cytosol)
   Genes: k141_21_64

36. 3-deoxy-D-arabino-heptulosonate 7-phosphate synthetase (DDPA_1)
   D-Erythrose 4-phosphate + H2O + Phosphoenolpyruvate → 2-Dehydro-3-deoxy-D-arabino-heptonate 7-phosphate + Phosphate  (cytosol)
   Genes: k141_52_39

37. Homocitrate synthase (HCITS)
   Acetyl-CoA + 2-Oxoglutarate + H2O + 2 H+ → CoA + 2 Hydroxybutane 1 2 4 tricarboxylate C7H7O7  (cytosol)
   Genes: k141_17_41 or k141_17_44

38. 3-isopropylmalate dehydrogenase (IPMD_1)
   3-Carboxy-2-hydroxy-4-methylpentanoate + NAD+ → (2S)-2-isopropyl-3-oxosuccinate + H+ + NADH  (cytosol)
   Genes: k141_17_40

39. (2S)-2-isopropyl-3-oxosuccinate decarboxylation (spontaneous) (IPMD2)
   (2S)-2-isopropyl-3-oxosuccinate + H+ → 4-Methyl-2-oxopentanoate + CO2  (cytosol)

40. LL-diaminopimelate aminotransferase (LDAPAT), EC 2.6.1.83
   LL-2,6-Diaminoheptanedioate + 2-Oxoglutarate → L-Glutamate + H2O + H+ + 2,3,4,5-Tetrahydrodipicolinate  (cytosol)
   Genes: k141_81_3

41. L-Histidinol NAD oxidoreductase (LHISO)
   L-Histidinol + NAD+ → H+ + L-Histidinal + NADH  (cytosol)
   Genes: k141_22_79

42. L-Histidinal NAD oxidoreductase (LHIST)
   H2O + L-Histidinal + NAD+ → 2 H+ + L-Histidine + NADH  (cytosol)
   Genes: k141_22_79

43. Phosphoribosyl-ATP pyrophosphatase (PRATPP_1)
   H2O + 1-(5-Phosphoribosyl)-ATP → Diphosphate + 1-(5-Phosphoribosyl)-AMP + H+  (cytosol)
   Genes: k141_55_35

44. 2 oxobutanoyl coa phosphotransacetylation (PTAILE)
   2-Methylbutanoyl-CoA + Phosphate → 2 methylbutanoyl p + CoA  (cytosol)
   Genes: k141_50_61

45. 2 methylbutanoyl p acyl kinase (ACKILE)
   2 methylbutanoyl p + ADP → 2 methyl butanoic acid + ATP  (cytosol)
   Genes: k141_50_62

46. Isovaleryl coa phosphotransacetylation (PTALEU)
   Isovaleryl-CoA + Phosphate → CoA + Isovaleryl phosphate  (cytosol)
   Genes: k141_50_61

47. Isovaleryl p acyl kinase (ACKLEU)
   ADP + Isovaleryl phosphate → 3 methylbutanoic acid + ATP  (cytosol)
   Genes: k141_50_62

48. Isobutyryl phosphotransacetylase (PTAVAL)
   Isobutyryl-CoA + Phosphate → CoA + Isobutyryl phosphate  (cytosol)
   Genes: k141_50_61

49. Isobutyryl p acyl kinase (ACKVAL)
   ADP + Isobutyryl phosphate → 2 methylpropanoic acid + ATP  (cytosol)
   Genes: k141_50_62

50. 2 methylpropanoic acid transport H symport (2MPAt6)
   2 methylpropanoic acid [cytosol] + H+ [cytosol] ⇌ 2 methylpropanoic acid [extracellular space] + H+ [extracellular space]

51. Shikimate kinase (SHKK_1)
   ATP + Shikimate → ADP + Shikimate 5-phosphate + H+  (cytosol)
   Genes: k141_84_127

52. Phosphoserine:homoserine phosphotransferase (STPT1)
   L-Homoserine + O-Phospho-L-serine → O-Phospho-L-homoserine + L-Serine  (cytosol)

Genes: k141_24_61, k141_50_62, k141_24_58, k141_14_58, k141_44_44, k141_24_138, k141_59_13, k141_50_34, k141_56_26, k141_15_7, k141_15_8, k141_63_143, k141_53_35, k141_21_64, k141_52_39, k141_17_41, k141_17_44, k141_17_40, k141_81_3, k141_22_79, k141_55_35, k141_50_61, k141_84_127